One subsystem of AGORA2 Salmonella enterica subsp enterica serovar Enteritidis str CDC 2010K 1010, a genome-scale metabolic model of Salmonella enterica subsp enterica serovar Enteritidis str CDC 2010K 1010, version 2.01: 6 reactions and 8 genes.

reaction | equation | compartment | EC | gene rule | PMID
Adenosine phosphosulfate reductase (Menaquinol) | Menaquinol 8 + Phosphoadenosine phosphosulfate → 2 H+ + Menaquinone 8 + adenosine 3,5-bismonophosphate(4-) + Sulfite | cytosol | 1.8.4.8 | 885382.3.2583_12.peg | -
sulfite reductase (NADPH2) | 5 H+ + 3 NADPH + Sulfite → 3 H2O + Hydrogen sulfide + 3 NADP+ | cytosol | 1.8.1.2 | 885382.3.2581_15.peg or 885382.3.2582_14.peg | -
Thiosulfate Sulfurtransferase | hydrogen cyanide + thiosulfate(2-) ⇌ H+ + Sulfite + thiocyanate | cytosol | 2.8.1.1 | SEEE1010_RS26455 | -
Sulfate adenyltransferase | ATP + GTP + H2O + sulfate → 5-adenylyl sulfate(2-) + GDP + phosphate + Diphosphate | cytosol | 2.7.7.4 | SEEE1010_RS36075 and SEEE1010_RS36070 | -
AMP,sulfite:thioredoxin-disulfide oxidoreductase(adenosine-5-phosphosulfate-forming) | H2O + Phosphoadenosine phosphosulfate + Reduced thioredoxin → AMP + 2 H+ + phosphate + Sulfite + Oxidized thioredoxin | cytosol | 1.8.4.10 | unknown gene and SEEE1010_RS36015 | -
Thioredoxin reductase (EC 1.8.1.9) | H+ + NADPH + Oxidized thioredoxin ⇌ NADP+ + Reduced thioredoxin | cytosol | 1.8.1.9 | SEEE1010_RS45665 | -

Genes: 885382.3.2583_12.peg, SEEE1010_RS36015, SEEE1010_RS36075, SEEE1010_RS36070, 885382.3.2581_15.peg, 885382.3.2582_14.peg, SEEE1010_RS26455, SEEE1010_RS45665

Subsystem: Sulfur metabolism